One subsystem of 119856.8 (emmamglass/Bacterial_Pathogens_GENRE_Database), a genome-scale metabolic model of Francisella tularensis subsp. tularensis: 63 reactions and 63 genes.
The model file names no subsystems; reactions are grouped by the subsystem or pathway that their identifiers have in BiGG, VMH, KEGG or MetaCyc, so a group may be only a fragment of its pathway.
The model names genes by KEGG entries, such as prr:AT705_21860. These are probably homologs, not this organism's own genes.

1. Cytidine-5'-Monophosphate Phosphoribohydrolase, EC 3.2.2.10
   CMP + H2O <-> Cytosine + alpha-D-Ribose 5-phosphate  (cytosol)
   Genes: prr:AT705_21860

2. ITP:cytidine 5'-phosphotransferase, EC 2.7.1.48
   ITP + Cytidine <-> CMP + H+ + IDP  (cytosol)
   Genes: dva:DAD186_15460 or ftu:FTT_0702

3. ITP:uridine 5'-phosphotransferase, EC 2.7.1.48
   Uridine + ITP <-> IDP + H+ + UMP  (cytosol)
   Genes: dva:DAD186_15460 or ftu:FTT_0702

4. dUTP:uridine 5'-phosphotransferase, EC 2.7.1.48
   Uridine + dUTP <-> dUDP + H+ + UMP  (cytosol)
   Genes: dva:DAD186_15460 or ftu:FTT_0702

5. dGTP:uridine 5'-phosphotransferase, EC 2.7.1.48
   dGTP + Uridine <-> dGDP + H+ + UMP  (cytosol)
   Genes: dva:DAD186_15460 or ftu:FTT_0702

6. GTP:uridine 5'-phosphotransferase, EC 2.7.1.48
   GTP + Uridine <-> GDP + H+ + UMP  (cytosol)
   Genes: dva:DAD186_15460 or ftu:FTT_0702

7. UTP:uridine 5'-phosphotransferase, EC 2.7.1.48
   UTP + Uridine <-> UDP + H+ + UMP  (cytosol)
   Genes: dva:DAD186_15460 or ftu:FTT_0702

8. dCTP:uridine 5'-phosphotransferase, EC 2.7.1.48
   Uridine + dCTP <-> H+ + UMP + dCDP  (cytosol)
   Genes: dva:DAD186_15460 or ftu:FTT_0702

9. dTTP:uridine 5'-phosphotransferase, EC 2.7.1.48
   Uridine + TTP <-> H+ + UMP + dTDP  (cytosol)
   Genes: dva:DAD186_15460 or ftu:FTT_0702

10. ATP:uridine 5'-phosphotransferase, EC 2.7.1.48
   ATP + Uridine <-> ADP + H+ + UMP  (cytosol)
   Genes: dva:DAD186_15460 or ftu:FTT_0702

11. dATP:uridine 5'-phosphotransferase, EC 2.7.1.48
   dATP + Uridine <-> H+ + UMP + dADP  (cytosol)
   Genes: dva:DAD186_15460 or ftu:FTT_0702

12. Ump Kinase, EC 2.7.4.14, 2.7.4.22, 2.7.4.4
   ATP + H+ + UMP <-> ADP + UDP  (cytosol)
   Genes: ftd:AS84_480 or ftd:AS84_1573

13. dATP:cytidine 5'-phosphotransferase, EC 2.7.1.48
   dATP + Cytidine <-> CMP + H+ + dADP  (cytosol)
   Genes: dva:DAD186_15460 or ftu:FTT_0702

14. dTTP:cytidine 5'-phosphotransferase, EC 2.7.1.48
   TTP + Cytidine <-> dTDP + CMP + H+  (cytosol)
   Genes: dva:DAD186_15460 or ftu:FTT_0702

15. Thymidylate Kinase, EC 2.7.4.12, 2.7.4.13, 2.7.4.9
   ATP + H+ + dTMP <-> ADP + dTDP  (cytosol)
   Genes: ftn:FTN_1598

16. Dtdp Phosphotransferase, EC 2.7.4.6
   ATP + dTDP <-> ADP + TTP  (cytosol)
   Genes: ftl:FTL_1310

17. dCTP:cytidine 5'-phosphotransferase, EC 2.7.1.48
   dCTP + Cytidine <-> dCDP + CMP + H+  (cytosol)
   Genes: dva:DAD186_15460 or ftu:FTT_0702

18. 2'-Deoxycytidine diphosphate:oxidized-thioredoxin 2'-oxidoreductase, EC 1.17.4.1
   CDP + trdrd <-> H2O + dCDP + trdox  (cytosol)
   Genes: fty:CH70_967 or wpi:WP0020

19. Cytidylate Kinase, EC 2.7.4.14, 2.7.4.25
   dCMP + ATP + H+ <-> ADP + dCDP  (cytosol)
   Genes: ftd:AS84_1573

20. Dcdp Phosphotransferase, EC 2.7.4.6
   ATP + dCDP <-> ADP + dCTP  (cytosol)
   Genes: ftl:FTL_1310

21. Dctp Deaminase, EC 3.5.4.13
   H2O + H+ + dCTP <-> NH3 + dUTP  (cytosol)
   Genes: ftu:FTT_0993c

22. Dutp Pyrophosphatase, EC 3.6.1.19, 3.6.1.23
   dUTP + H2O -> dUMP + PPi + 2 H+  (cytosol)
   Genes: cst:CLOST_0588 or pbq:C3V37_07720 or ftd:AS84_476 or ftd:AS84_1032

23. ATP:deoxyuridine 5'-phosphotransferase, EC 2.7.1.21
   ATP + Deoxyuridine <-> ADP + H+ + dUMP  (cytosol)
   Genes: fcf:FNFX1_1101

24. ATP:dUMP phosphotransferase, EC 2.7.4.4, 2.7.4.9
   ATP + H+ + dUMP <-> ADP + dUDP  (cytosol)
   Genes: ftn:FTN_1598

25. dUTP:cytidine 5'-phosphotransferase, EC 2.7.1.48
   dUTP + Cytidine <-> CMP + H+ + dUDP  (cytosol)
   Genes: dva:DAD186_15460 or ftu:FTT_0702

26. 2'-Deoxyuridine 5'-diphosphate:oxidized-thioredoxin, EC 1.17.4.1
   UDP + trdrd <-> H2O + dUDP + trdox  (cytosol)
   Genes: fty:CH70_967 or wpi:WP0020

27. Dudp Phosphotransferase, EC 2.7.4.6
   ATP + dUDP <-> ADP + dUTP  (cytosol)
   Genes: ftl:FTL_1310

28. Thioredoxin Reductase (Nadph), EC 1.6.4.5, 1.8.1.9
   trdox + NADPH + H+ <-> trdrd + NADP  (cytosol)
   Genes: haly:HYG82_07210 or cthm:CFE_1006 or mkn:MKAN_27165 or gfo:GFO_0376 or ftd:AS84_97

29. 5,10-Methylenetetrahydrofolate:dUMP C-methyltransferase, EC 2.1.1.45
   5-10-Methylenetetrahydrofolate + dUMP -> dTMP + Dihydrofolate  (cytosol)
   Genes: ftw:FTW_0717

30. ATP:thymidine 5'-phosphotransferase, EC 2.7.1.21
   Thymidine + ATP <-> dTMP + ADP + H+  (cytosol)
   Genes: fcf:FNFX1_1101

31. dGTP:cytidine 5'-phosphotransferase, EC 2.7.1.48
   dGTP + Cytidine <-> CMP + H+ + dGDP  (cytosol)
   Genes: dva:DAD186_15460 or ftu:FTT_0702

32. ATP:cytidine 5'-phosphotransferase, EC 2.7.1.-, 2.7.1.213, 2.7.1.48
   ATP + Cytidine <-> ADP + CMP + H+  (cytosol)
   Genes: dva:DAD186_15460 or ftu:FTT_0702

33. GTP:cytidine 5'-phosphotransferase, EC 2.7.1.-, 2.7.1.48
   GTP + Cytidine <-> GDP + CMP + H+  (cytosol)
   Genes: dva:DAD186_15460 or ftu:FTT_0702

34. ODCase, EC 4.1.1.23
   Orotidylic acid + H+ -> CO2 + UMP  (cytosol)
   Genes: ftx:AW25_166

35. UTP:RNA uridylyltransferase, EC 2.7.7.48, 2.7.7.52, 2.7.7.6
   PPi -> UTP  (cytosol)
   Genes: ftn:FTN_1567 or ftd:AS84_63 or ftn:FTN_0264 or ftw:FTW_0446 or coo:CCU_27490 or ftd:AS84_929

36. UTP:cytidine 5'-phosphotransferase, EC 2.7.1.48
   UTP + Cytidine <-> UDP + CMP + H+  (cytosol)
   Genes: dva:DAD186_15460 or ftu:FTT_0702

37. CTP aminohydrolase, EC 3.5.4.13
   H2O + CTP + H+ <-> NH3 + UTP  (cytosol)
   Genes: ftu:FTT_0993c

38. CTP synthase, EC 6.3.4.2
   H2O + ATP + L-Glutamine + UTP -> ADP + Phosphate + L-Glutamate + CTP + 2 H+  (cytosol)
   Genes: ftu:FTT_0374c

39. ATP:CDP phosphotransferase, EC 2.7.4.6
   ATP + CDP <-> ADP + CTP  (cytosol)
   Genes: ftl:FTL_1310

40. Utp:Ammonia Ligase (Adp-Forming), EC 6.3.4.2
   ATP + NH3 + UTP -> ADP + Phosphate + CTP + 2 H+  (cytosol)
   Genes: ftu:FTT_0374c

41. ATP:UDP phosphotransferase, EC 2.7.4.6
   ATP + UDP <-> ADP + UTP  (cytosol)
   Genes: ftl:FTL_1310

42. Ctp:Rna Cytidylyltransferase (Dna-Directed), EC 2.7.7.48, 2.7.7.6
   PPi -> CTP  (cytosol)
   Genes: ftn:FTN_1567 or ftd:AS84_63 or ftn:FTN_0264 or ftw:FTW_0446 or coo:CCU_27490 or ftd:AS84_929

43. Deoxycytidine Triphosphate:Dna Deoxynucleotidyltransferase (Dna-Directed), EC 2.7.7.7
   PPi -> dCTP  (cytosol)
   Genes: sti:Sthe_0940 or ftd:AS84_540 or fty:CH70_1564 or rub:GBA63_17730 or sma:SAVERM_2004 or fty:CH70_115 or mesp:C1M53_11155 or ftd:AS84_127 or ftd:AS84_1561 or csh:Closa_3063 or fty:CH70_309 or ftd:AS84_548 or lus:E5843_10485 or mpn:MPN034 or psyg:AK825_04560 or ftx:AW25_1833

44. Deoxythymidine Triphosphate:Dna Deoxynucleotidyltransferase (Dna-Directed), EC 2.7.7.7
   PPi -> TTP  (cytosol)
   Genes: sti:Sthe_0940 or ftd:AS84_540 or fty:CH70_1564 or rub:GBA63_17730 or sma:SAVERM_2004 or fty:CH70_115 or mesp:C1M53_11155 or ftd:AS84_127 or ftd:AS84_1561 or csh:Closa_3063 or fty:CH70_309 or ftd:AS84_548 or lus:E5843_10485 or mpn:MPN034 or psyg:AK825_04560 or ftx:AW25_1833

45. CARBPSYN-RXN, EC 6.3.5.5
   H2O + 2 ATP + L-Glutamine + H2CO3 -> Carbamoylphosphate + 2 ADP + Phosphate + L-Glutamate + 2 H+  (cytosol)
   Genes: ftd:AS84_677 or pbk:Back11_63590 or ftd:AS84_676 or haxi:HAALTHF_04080n

46. ASPCARBTRANS-RXN, EC 2.1.3.2
   L-Aspartate + Carbamoylphosphate -> Phosphate + H+ + N-Carbamoyl-L-aspartate  (cytosol)
   Genes: ftd:AS84_678

47. Dihydroorotase, EC 3.5.2.3
   N-Carbamoyl-L-aspartate + H+ <-> H2O + S-Dihydroorotate  (cytosol)
   Genes: ftd:AS84_673

48. (S)-Dihydroorotate:Nad+ Oxidoreductase, EC 1.3.1.14, 1.3.3.2
   S-Dihydroorotate + NAD <-> Orotate + NADH + H+  (cytosol)
   Genes: tac:Ta0404 or mhaz:BHR79_06370

49. OPRT, EC 2.4.2.10
   PPi + H+ + Orotidylic acid <-> PRPP + Orotate  (cytosol)
   Genes: ftd:AS84_151

50. UMP diphosphorylase, EC 2.4.2.9
   Uracil + PRPP -> PPi + H+ + UMP  (cytosol)
   Genes: fty:CH70_1427

51. (S)-dihydroorotate:quinone oxidoreductase, EC 1.3.5.2
   Chinone + S-Dihydroorotate <-> Quinol + Orotate  (cytosol)
   Genes: ftd:AS84_661

52. (Z)-3-ureidoacrylate-peracid amidohydrolase, EC 3.5.1.-, 3.5.1.110
   (2Z)-3-(carbamoylamino)prop-2-eneperoxoic acid + H2O <-> (2Z)-3-aminoprop-2-eneperoxoic acid + H+ + Carbamate  (cytosol)
   Genes: pds:CAY62_05685

53. Ureidoacrylate Amidohydrolase, EC 3.5.1.110
   (2Z)-3-(carbamoylamino)prop-2-enoate + H2O -> (2Z)-3-aminoprop-2-enoate + H+ + Carbamate  (cytosol)
   Genes: pds:CAY62_05685

54. Cytidylate Kinase, EC 2.7.4.14, 2.7.4.25
   ATP + CMP + H+ <-> ADP + CDP  (cytosol)
   Genes: ftd:AS84_1573

55. Atp:2'-Deoxy-5-Hydroxymethylcytidine-5'-Diphosphate Phosphotransferase, EC 2.7.4.6
   2'-Deoxy-5-hydroxymethylcytidine-5'-diphosphate + ATP <-> 2'-Deoxy-5-hydroxymethylcytidine-5'-triphosphate + ADP  (cytosol)
   Genes: ftl:FTL_1310

56. Deoxycytidine aminohydrolase, EC 3.5.4.14, 3.5.4.5
   Deoxycytidine + H2O + H+ <-> NH3 + Deoxyuridine  (cytosol)
   Genes: ftd:AS84_17

57. deoxyuridine:orthophosphate 2-deoxy-D-ribosyltransferase, EC 2.4.2.1, 2.4.2.23, 2.4.2.3
   Deoxyuridine + Phosphate <-> Uracil + deoxyribose-1-phosphate  (cytosol)
   Genes: ftn:FTN_0669 or ftd:AS84_16

58. Uridine:Phosphate Alpha-D-Ribosyltransferase, EC 2.4.2.2, 2.4.2.3
   Phosphate + Uridine <-> Uracil + Ribose 1-phosphate  (cytosol)
   Genes: ftd:AS84_16

59. Cytidine Deaminase, EC 3.5.4.5
   H2O + H+ + Cytidine <-> NH3 + Uridine  (cytosol)
   Genes: ftd:AS84_17

60. P1,P4-Bis(5'-Uridyl)-Tetraphosphate Uridylohydrolase, EC 3.6.1.17
   UppppU + H2O -> UTP + H+ + UMP  (cytosol)
   Genes: bdc:DOE51_10590

61. 3-Hydroxypropionate:Nadp+ Oxidoreductase, EC 1.1.1.-, 1.1.1.298
   Hydracrylic acid + NADP <-> 3-Oxopropanoate + NADPH + H+  (cytosol)
   Genes: rti:DC20_03130

62. Polyribonucleotide:Phosphate Uridylyltransferase, EC 2.7.7.8
   Phosphate -> UDP  (cytosol)
   Genes: ftn:FTN_0609

63. Polyribonucleotide:Phosphate Cytidylyltransferase, EC 2.7.7.8
   Phosphate -> CDP  (cytosol)
   Genes: ftn:FTN_0609

Genes: prr:AT705_21860, ftn:FTN_0669, ftd:AS84_16, cst:CLOST_0588, pbq:C3V37_07720, ftd:AS84_476, ftd:AS84_1032, dva:DAD186_15460, ftu:FTT_0702, ftx:AW25_166, haly:HYG82_07210, cthm:CFE_1006, mkn:MKAN_27165, gfo:GFO_0376, ftd:AS84_97, fcf:FNFX1_1101, ftn:FTN_1567, ftd:AS84_63, ftn:FTN_0264, ftw:FTW_0446, coo:CCU_27490, ftd:AS84_929, sti:Sthe_0940, ftd:AS84_540, fty:CH70_1564, rub:GBA63_17730, sma:SAVERM_2004, fty:CH70_115, mesp:C1M53_11155, ftd:AS84_127, ftd:AS84_1561, csh:Closa_3063, fty:CH70_309, ftd:AS84_548, lus:E5843_10485, mpn:MPN034, psyg:AK825_04560, ftx:AW25_1833, fty:CH70_967, wpi:WP0020, tac:Ta0404, mhaz:BHR79_06370, fty:CH70_1427, ftd:AS84_677, pbk:Back11_63590, ftd:AS84_676, haxi:HAALTHF_04080n, ftd:AS84_480, ftd:AS84_1573, ftd:AS84_151, ftu:FTT_0993c, pds:CAY62_05685, ftu:FTT_0374c, ftn:FTN_1598, ftd:AS84_661, ftd:AS84_673, ftl:FTL_1310, ftd:AS84_17, ftw:FTW_0717, ftd:AS84_678, bdc:DOE51_10590, rti:DC20_03130, ftn:FTN_0609

Subsystem: Pyrimidine metabolism